Pathway: Base excision repair - Lactobacillus johnsonii NCC 533
KEGG pathway ljo03410
Organism: Lactobacillus johnsonii NCC 533 (Prokaryotes > Bacteria > Bacilli > Lactobacillus)
Genes are placed on KEGG's reference pathway by orthology. The organism may not use every step.
Class: Genetic Information Processing > Replication and repair

[Genes]
- LJ_1198: probable endonuclease III [K10773; EC 3.2.2.-, 4.2.99.18]
- LJ_0883: uracil-DNA glycosylase [K03648; EC 3.2.2.27]
- LJ_0088: 3-methyladenine DNA glycosylase [K03652; EC 3.2.2.21]
- LJ_1650: formamidopyrimidine-DNA glycosylase [K10563; EC 3.2.2.23, 4.2.99.18]
- LJ_0697: 3-methyladenine DNA glycosylase [K01246; EC 3.2.2.20]
- LJ_1509: hypothetical protein [K21929; EC 3.2.2.27]
- LJ_0036: exodeoxyribonuclease [K01142; EC 3.1.11.2]
- LJ_0609: exodeoxyribonuclease A [K01142; EC 3.1.11.2]
- LJ_1651: DNA polymerase I [K02335; EC 2.7.7.7]
- LJ_1475: hypothetical protein [K07462; EC 3.1.-.-]
- LJ_1720: NAD-dependent DNA ligase [K01972; EC 6.5.1.2]
